One subsystem of AGORA2 Klebsiella pneumoniae subsp pneumoniae KPNIH12, a genome-scale metabolic model of Klebsiella pneumoniae subsp pneumoniae KPNIH12, version 2.01: 39 reactions and 42 genes.
Reactions are grouped by the subsystem they have in other AGORA2 strains.

1. R07384
   CMP + 2 H+ + Plasmenylethanolamine ⇌ 1-Alkenyl-2-acylglycerol + CDP-ethanolamine(1-)  (cytoplasm)
   Genes: KPNIH12_RS16675 or WP_002888562.1

2. Ethanolamine ammonia-lyase, EC 4.3.1.7
   Ethanolamine → Acetaldehyde + Ammonium  (cytoplasm)
   Genes: KPNIH12_RS23130 or KPNIH12_RS18055 or KPNIH12_RS23125 or KPNIH12_RS18060 or WP_004150804.1 or KPNIH12_RS17060

3. Ethanolamine phosphorylase, EC 4.99.1.-
   Ethanolamine + phosphate → (2-Aminoethyl)phosphonate + Hydrogen peroxide  (cytoplasm)
   Genes: KPNIH12_RS07110 or KPNIH12_RS25415 or KPNIH12_RS25720

4. glucosamine-1-phosphate N-acetyltransferase, EC 2.3.1.157
   Acetyl-CoA + D-Glucosamine 1-phosphate → N-Acetyl-D-glucosamine 1-phosphate + CoA + H+  (cytoplasm)
   Genes: 1128946.3.3376_5_4.peg

5. glutamine synthetase (uaaAgld), EC 6.3.1.2
   ATP + Ammonium + Undecaprenyl-diphospho-N-acetylmuramoyl-(N-acetylglucosamine)-L-alanyl-D-glutamyl-L-lysyl-D-alanyl-D-alanine → ADP + H+ + phosphate + Undecaprenyl-diphospho-N-acetylmuramoyl-(N-acetylglucosamine)-L-alanyl-D-glutaminyl-L-lysyl-D-alanyl-D-alanine  (cytoplasm)
   Genes: KPNIH12_RS09935

6. Hexadecanoyl(palmitoyl)-glycerol-3-phosphate O-acyltransferase
   Glycerol 3-phosphate + fa6coa,Iso-C16:0 CoA Isohexadecanoyl-CoA ⇌ 1-hexadecanoyl-sn-glycerol 3-phosphate + CoA  (cytoplasm)
   Genes: KPNIH12_RS11540 or WP_002916866.1 or (KPNIH12_RS0128140 and KPNIH12_RS26915)

7. phosphoglucosamine mutase, EC 5.4.2.10
   D-Glucosamine 1-phosphate ⇌ D-Glucosamine 6-phosphate  (cytoplasm)
   Genes: 1128946.3.241_3.peg

8. Stearoyl-glycerol-3-phosphate O-acyltransferase
   Glycerol 3-phosphate + Stearoyl-CoA (n-C18:0CoA) → 1-octadecanoyl-sn-glycerol 3-phosphate + CoA  (cytoplasm)
   Genes: KPNIH12_RS11540 or WP_002916866.1 or (KPNIH12_RS0128140 and KPNIH12_RS26915)

9. Tetradecanoyl-CoA(myristoyl)-glycerol-3-phosphate O-acyltransferase
   Glycerol 3-phosphate + Tetradecanoyl-CoA (n-C14:0CoA) ⇌ 1-tetradecanoyl-sn-glycerol 3-phosphate + CoA  (cytoplasm)
   Genes: KPNIH12_RS11540 or WP_002916866.1 or (KPNIH12_RS0128140 and KPNIH12_RS26915)

10. dTDP-4-amino-4,6-dideoxy-D-glucose transaminase, EC 2.6.1.59
   dTDP-4-dehydro-6-deoxy-alpha-D-glucose(2-) + L-glutamate → 2-Oxoglutarate + dTDP-4-amino-4,6-dideoxy-D-galactose  (cytoplasm)
   Genes: KPNIH12_RS06660

11. dTDP-4-amino-4,6-dideoxy-D-glucose acetyltransferase, EC 2.3.1.210
   Acetyl-CoA + dTDP-4-amino-4,6-dideoxy-D-galactose → CoA + dTDP-4-acetamido-4,6-dideoxy-D-galactose + H+  (cytoplasm)
   Genes: KPNIH12_RS06655

12. DTDP-4-Dehydrorhamnose 3, 5-Epimerase, EC 5.1.3.13
   dTDP-4-dehydro-6-deoxy-alpha-D-glucose(2-) → dTDP-4-dehydro-6-deoxy-L-mannose(2-)  (cytoplasm)
   Genes: KPNIH12_RS16050 or WP_004152484.1

13. myristoyl-lipoteichoic acid synthesis (n=24), linked, N-acetylglucosamine substituted, EC 2.7.8.-
   Myristoyllipoteichoic acid (n=24), linked, unsubstituted + 24 UDP-N-acetyl-alpha-D-glucosamine(2-) ⇌ 24 H+ + Myristoyllipoteichoic acid (n=24), linked, N-acetyl-D-glucosamine + 24 UDP  (cytoplasm)
   Genes: KPNIH12_RS21915 or KPNIH12_RS06625

14. palmitoyl-lipoteichoic acid synthesis (n=24), linked, N-acetylglucosamine substituted, EC 2.7.8.-
   Palmitoyllipoteichoic acid (n=24), linked, unsubstituted + 24 UDP-N-acetyl-alpha-D-glucosamine(2-) ⇌ 24 H+ + Palmitoyllipoteichoic acid (n=24), linked, N-acetyl-D-glucosamine + 24 UDP  (cytoplasm)
   Genes: KPNIH12_RS06625 or KPNIH12_RS21915

15. stearoyl-lipoteichoic acid synthesis (n=24), linked, N-acetylglucosamine substituted, EC 2.7.8.-
   Stearoyllipoteichoic acid (n=24), linked, unsubstituted + 24 UDP-N-acetyl-alpha-D-glucosamine(2-) ⇌ 24 H+ + Stearoyllipoteichoic acid (n=24), linked, N-acetyl-D-glucosamine + 24 UDP  (cytoplasm)
   Genes: KPNIH12_RS21915 or KPNIH12_RS06625

16. anteisopentadecanoyl-lipoteichoic acid synthesis (n=24), linked, N-acetylglucosamine substituted, EC 2.7.8.-
   Anteisopentadecanoyllipoteichoic acid (n=24), linked, unsubstituted + 24 UDP-N-acetyl-alpha-D-glucosamine(2-) ⇌ Anteisopentadecanoyllipoteichoic acid (n=24), linked, N-acetyl-D-glucosamine + 24 H+ + 24 UDP  (cytoplasm)
   Genes: KPNIH12_RS21915 or KPNIH12_RS06625

17. anteisoheptadecanoyl-lipoteichoic acid synthesis (n=24), linked, N-acetylglucosamine substituted, EC 2.7.8.-
   Anteisoheptadecanoyllipoteichoic acid (n=24), linked, unsubstituted + 24 UDP-N-acetyl-alpha-D-glucosamine(2-) ⇌ Anteisoheptadecanoyllipoteichoic acid (n=24), linked, N-acetyl-D-glucosamine + 24 H+ + 24 UDP  (cytoplasm)
   Genes: KPNIH12_RS21915 or KPNIH12_RS06625

18. isotetradecanoyl-lipoteichoic acid synthesis (n=24), linked, N-acetylglucosamine substituted, EC 2.7.8.-
   Isotetradecanoyllipoteichoic acid (n=24), linked, unsubstituted + 24 UDP-N-acetyl-alpha-D-glucosamine(2-) ⇌ 24 H+ + Isotetradecanoyllipoteichoic acid (n=24), linked, N-acetyl-D-glucosamine + 24 UDP  (cytoplasm)
   Genes: KPNIH12_RS21915 or KPNIH12_RS06625

19. isopentadecanoyl-lipoteichoic acid synthesis (n=24), linked, N-acetylglucosamine substituted, EC 2.7.8.-
   Isopentadecanoyllipoteichoic acid (n=24), linked, unsubstituted + 24 UDP-N-acetyl-alpha-D-glucosamine(2-) ⇌ 24 H+ + Isopentadecanoyllipoteichoic acid (n=24), linked, N-acetyl-D-glucosamine + 24 UDP  (cytoplasm)
   Genes: KPNIH12_RS21915 or KPNIH12_RS06625

20. isohexadecanoyl-lipoteichoic acid synthesis (n=24), linked, N-acetylglucosamine substituted, EC 2.7.8.-
   Isohexadecanoyllipoteichoic acid (n=24), linked, unsubstituted + 24 UDP-N-acetyl-alpha-D-glucosamine(2-) ⇌ 24 H+ + Isohexadecanoyllipoteichoic acid (n=24), linked, N-acetyl-D-glucosamine + 24 UDP  (cytoplasm)
   Genes: KPNIH12_RS21915 or KPNIH12_RS06625

21. isoheptadecanoyl-lipoteichoic acid synthesis (n=24), linked, N-acetylglucosamine substituted, EC 2.7.8.-
   Isoheptadecanoyllipoteichoic acid (n=24), linked, unsubstituted + 24 UDP-N-acetyl-alpha-D-glucosamine(2-) ⇌ 24 H+ + Isoheptadecanoyllipoteichoic acid (n=24), linked, N-acetyl-D-glucosamine + 24 UDP  (cytoplasm)
   Genes: KPNIH12_RS06625 or KPNIH12_RS21915

22. UDP-N-acetylenolpyruvoylglucosamine reductase, EC 1.1.1.158
   H+ + NADPH + UDP-N-acetyl-3-O-(1-carboxyvinyl)-D-glucosamine → NADP+ + UDP-N-acetylmuramate  (cytoplasm)
   Genes: KPNIH12_RS00855 or WP_002883510.1

23. UDP-N-acetylmuramoyl-L-alanine synthetase, EC 6.3.2.8
   L-alanine + ATP + UDP-N-acetylmuramate → ADP + H+ + phosphate + UDP-N-acetylmuramoyl-L-alanine  (cytoplasm)
   Genes: KPNIH12_RS16695 or WP_002903703.1 or WP_002895648.1

24. UDP-N-acetylmuramoyl-L-alanyl-D-glutamate synthetase, EC 6.3.2.9
   ATP + D-Glutamate + UDP-N-acetylmuramoyl-L-alanine → ADP + H+ + phosphate + UDP-N-acetylmuramoyl-L-alanyl-D-glutamate  (cytoplasm)
   Genes: KPNIH12_RS16680

25. UDP-N-acetylmuramoyl-L-alanyl-D-glutamate:L-lysine ligase
   ATP + L-lysine + UDP-N-acetylmuramoyl-L-alanyl-D-glutamate ⇌ ADP + H+ + phosphate + UDP-N-acetylmuramoyl-L-alanyl-alpha-D-glutamyl-L-lysine  (cytoplasm)
   Genes: KPNIH12_RS20080 or WP_002916490.1

26. UDP-N-acetylmuramoyl-L-alanyl-D-glutamyl-meso-2,6-diaminopimelate synthetase, EC 6.3.2.13
   meso-2,6-Diaminoheptanedioate + ATP + UDP-N-acetylmuramoyl-L-alanyl-D-glutamate → ADP + H+ + phosphate + UDP-N-acetylmuramoyl-L-alanyl-D-gamma-glutamyl-meso-2,6-diaminopimelate  (cytoplasm)
   Genes: KPNIH12_RS16665

27. UDP-N-acetylmuramoyl-L-alanyl-D-glutamyl-meso-2,6-diaminopimeloyl-D-alanyl-D-alanine synthetase, EC 6.3.2.15
   D-Alanyl-D-alanine + ATP + UDP-N-acetylmuramoyl-L-alanyl-D-gamma-glutamyl-meso-2,6-diaminopimelate → ADP + H+ + phosphate + UDP-N-acetylmuramoyl-L-alanyl-D-glutamyl-meso-2,6-diaminopimeloyl-D-alanyl-D-alanine  (cytoplasm)

28. phospho-N-acetylmuramoyl-pentapeptide-transferase (meso-2,6-diaminopimelate), EC 2.7.8.13
   Undecaprenyl phosphate + UDP-N-acetylmuramoyl-L-alanyl-D-glutamyl-meso-2,6-diaminopimeloyl-D-alanyl-D-alanine → Undecaprenyl-diphospho-N-acetylmuramoyl-L-alanyl-D-glutamyl-meso-2,6-diaminopimeloyl-D-alanyl-D-alanine + UMP  (cytoplasm)
   Genes: WP_002888562.1 or KPNIH12_RS16675

29. UDP-N-acetylglucosamine-N-acetylmuramyl-(pentapeptide)pyrophosphoryl-undecaprenol N-acetylglucosamine transferase, EC 2.4.1.227
   UDP-N-acetyl-alpha-D-glucosamine(2-) + Undecaprenyl-diphospho-N-acetylmuramoyl-L-alanyl-D-glutamyl-meso-2,6-diaminopimeloyl-D-alanyl-D-alanine → H+ + Undecaprenyl-diphospho-N-acetylmuramoyl-(N-acetylglucosamine)-L-ala-D-glu-meso-2,6-diaminopimeloyl-D-ala-D-ala + UDP  (cytoplasm)
   Genes: KPNIH12_RS16690 or WP_002888566.1

30. glutamine synthetase (uaagmda), EC 6.3.1.2
   ATP + Ammonium + Undecaprenyl-diphospho-N-acetylmuramoyl-(N-acetylglucosamine)-L-ala-D-glu-meso-2,6-diaminopimeloyl-D-ala-D-ala → ADP + H+ + phosphate + Undecaprenyl-diphospho-N-acetylmuramoyl-(N-acetylglucosamine)-L-alanyl-D-glutaminyl-meso-2,6-diaminopimeloyl-D-alanyl-D-alanine  (cytoplasm)
   Genes: KPNIH12_RS09935

31. Peptidoglycan subunit synthesis
   Peptidoglycan polymer (n-1 subunits) + H+ + Undecaprenyl-diphospho-N-acetylmuramoyl-(N-acetylglucosamine)-L-ala-D-glu-meso-2,6-diaminopimeloyl-D-ala-D-ala → Peptidoglycan polymer (n subunits) + CO2 + Undecaprenyl diphosphate  (cytoplasm)
   Genes: KPNIH12_RS08720 or KPNIH12_RS07045

32. undecaprenyl-diphosphatase, EC 3.6.1.27
   H2O + Undecaprenyl diphosphate → H+ + phosphate + Undecaprenyl phosphate  (cytoplasm)
   Genes: WP_004141974.1 or WP_004144532.1 or KPNIH12_RS26925

33. UDP-N-acetylglucosamine:undecaprenylphosphate N-acetylglucosamine -1-phosphate transferase, EC 2.7.8.33
   UDP-N-acetyl-alpha-D-glucosamine(2-) + Undecaprenyl phosphate → UMP + Undecaprenyl diphospho N-acetyl-glucosamine  (cytoplasm)
   Genes: KPNIH12_RS21915 or KPNIH12_RS06625

34. phospho-N-acetylmuramoyl-pentapeptide-transferase (gamma-glutamate), EC 2.7.8.13
   UDP-N-acetylmuramoyl-L-alanyl-gamma-D-glutamyl-L-lysyl-D-alanyl-D-alanine + Undecaprenyl phosphate → Undecaprenyl-diphospho-N-acetylmuramoyl-L-alanyl-gamma-D-glutamyl-L-lysyl-D-alanyl-D-alanine + UMP  (cytoplasm)
   Genes: WP_002888562.1 or KPNIH12_RS16675

35. UDP-N-acetylglucosamine-N-acetylmuramyl-(pentapeptide)pyrophosphoryl-undecaprenol N-acetylglucosamine transferase, EC 2.4.1.227
   Undecaprenyl-diphospho-N-acetylmuramoyl-L-alanyl-gamma-D-glutamyl-L-lysyl-D-alanyl-D-alanine + UDP-N-acetyl-alpha-D-glucosamine(2-) → H+ + Undecaprenyl-diphospho-N-acetylmuramoyl-(N-acetylglucosamine)-L-alanyl-gamma-D-glutamyl-L-lysyl-D-alanyl-D-alanine + UDP  (cytoplasm)
   Genes: KPNIH12_RS16690 or WP_002888566.1

36. glutamine synthetase (uaaGgla), EC 6.3.1.2
   ATP + Ammonium + Undecaprenyl-diphospho-N-acetylmuramoyl-(N-acetylglucosamine)-L-alanyl-gamma-D-glutamyl-L-lysyl-D-alanyl-D-alanine → ADP + H+ + phosphate + Undecaprenyl-diphospho-N-acetylmuramoyl-(N-acetylglucosamine)-L-alanyl-D-isoglutaminyl-L-lysyl-D-alanyl-D-alanine  (cytoplasm)
   Genes: KPNIH12_RS09935

37. UDP-N-acetylmuramate:NADP+ oxidoreductase
   H+ + NADH + UDP-N-acetyl-3-O-(1-carboxyvinyl)-D-glucosamine → NAD+ + UDP-N-acetylmuramate  (cytoplasm)
   Genes: WP_002883510.1

38. Undecaprenyl diphosphate synthase, EC 2.5.1.31
   Farnesyl diphosphate + 8 Isopentenyl diphosphate → 8 Diphosphate + Undecaprenyl diphosphate  (cytoplasm)
   Genes: KPNIH12_RS08605

39. URFGTT, EC 2.1.1.-
   2-Octaprenyl-6-methoxy-1,4-benzoquinone + S-Adenosyl-L-methionine → 2-Octaprenyl-3-methyl-6-methoxy-1,4-benzoquinone + S-Adenosyl-L-homocysteine + H+  (cytoplasm)
   Genes: 1128946.3.4278_13.peg

Genes: KPNIH12_RS21915, KPNIH12_RS06625, KPNIH12_RS20080, WP_002916490.1, KPNIH12_RS16675, WP_002888562.1, KPNIH12_RS23130, KPNIH12_RS18055, KPNIH12_RS23125, KPNIH12_RS18060, WP_004150804.1, KPNIH12_RS17060, KPNIH12_RS07110, KPNIH12_RS25415, KPNIH12_RS25720, 1128946.3.3376_5_4.peg, KPNIH12_RS09935, KPNIH12_RS11540, WP_002916866.1, KPNIH12_RS0128140, KPNIH12_RS26915, KPNIH12_RS08720, KPNIH12_RS07045, 1128946.3.241_3.peg, KPNIH12_RS06655, KPNIH12_RS06660, KPNIH12_RS16050, WP_004152484.1, KPNIH12_RS16665, KPNIH12_RS16690, WP_002888566.1, KPNIH12_RS16680, KPNIH12_RS16695, WP_002903703.1, WP_002895648.1, KPNIH12_RS00855, WP_002883510.1, WP_004141974.1, WP_004144532.1, KPNIH12_RS26925, KPNIH12_RS08605, 1128946.3.4278_13.peg

Subsystem: Cell wall biosynthesis